Squalene and cholesterol synthesis in Escherichia coli KTE10
Subsystem of AGORA2 Escherichia coli KTE10, a genome-scale metabolic model of Escherichia coli KTE10, version 2.01. It holds 4 reactions and 9 genes.

1. Diphosphomevalonate Decarboxylase, Cytosol (DPMVDc)
   (R)-5-Diphosphomevalonate + ATP → ADP + Carbon dioxide + Isopentenyl diphosphate + hydrogenphosphate  (cytosol)
   Genes: WP_000137657.1

2. Isopentenyl-Diphosphate D-Isomerase (IPDDI), EC 5.3.3.2
   Isopentenyl diphosphate ⇌ Dimethylallyl diphosphate  (cytosol)
   Genes: WCM_RS22085 or WP_001192790.1

3. (2E,6E)-farnesyl-diphosphate diphosphate-lyase(alpha-farnesene-forming) (FDPDPL)
   Farnesyl diphosphate ⇌ alpha-Farnesene + Diphosphate  (cytosol)
   Genes: WCM_RS01800 or WP_000918470.1

4. Mevalonate Kinase (ATP) Cytosol (MEVK1c)
   ATP + (R)-mevalonate → (R)-5-phosphonatomevalonate(3-) + ADP + proton  (cytosol)
   Genes: WCM_RS25665 or WCM_RS00335 or WCM_RS01695 or WP_001219320.1

Genes: WP_000137657.1, WCM_RS01800, WP_000918470.1, WCM_RS22085, WP_001192790.1, WCM_RS25665, WCM_RS00335, WCM_RS01695, WP_001219320.1